# Cardiolipin Biosynthesis CL(22:6(4Z,7Z,10Z,13Z,16Z,19Z)/22:5(7Z,10Z,13Z,16Z,19Z)/18:2(9Z,12Z)/18:0) (SMP0255600)

Organism: Homo sapiens
Category: Metabolite Pathway / Metabolic

## Reactions among these elements
1. Dihydroxyacetone phosphate + NADH => Glycerol 3-phosphate + NAD; catalyst: Glycerol-3-phosphate dehydrogenase [NAD(+)], cytoplasmic (GPD1)
2. Docosahexaenoyl-CoA + Glycerol 3-phosphate => Coenzyme A + LysoPA(22:6(4Z,7Z,10Z,13Z,16Z,19Z)/0:0); catalyst: Glycerol-3-phosphate acyltransferase (GPAM)
3. LysoPA(22:6(4Z,7Z,10Z,13Z,16Z,19Z)/0:0) + Clupanodonoyl-CoA => PA(22:6(4Z,7Z,10Z,13Z,16Z,19Z)/22:5(7Z,10Z,13Z,16Z,19Z)) + Coenzyme A; catalyst: 1-Acyl-sn-glycerol-3-phosphate acyltransferase epsilon (AGPAT5)
4. Cytidine triphosphate + PA(22:6(4Z,7Z,10Z,13Z,16Z,19Z)/22:5(7Z,10Z,13Z,16Z,19Z)) => Pyrophosphate + CDP-DG(22:6(4Z,7Z,10Z,13Z,16Z,19Z)/22:5(7Z,10Z,13Z,16Z,19Z)); catalyst: Phosphatidate cytidylyltransferase 2 (CDS2)
5. CDP-DG(22:6(4Z,7Z,10Z,13Z,16Z,19Z)/22:5(7Z,10Z,13Z,16Z,19Z)) + Glycerol 3-phosphate => PGP(22:6(4Z,7Z,10Z,13Z,16Z,19Z)/22:5(7Z,10Z,13Z,16Z,19Z)) + Cytidine monophosphate; catalyst: CDP-diacylglycerol--glycerol-3-phosphate 3-phosphatidyltransferase, mitochondrial (PGS1)

## Proteins
Glycerol-3-phosphate dehydrogenase [NAD(+)], cytoplasmic (GPD1, P21695); 1-Acyl-sn-glycerol-3-phosphate acyltransferase epsilon (AGPAT5, Q9NUQ2); Phosphatidate cytidylyltransferase 2 (CDS2, O95674); CDP-diacylglycerol--glycerol-3-phosphate 3-phosphatidyltransferase, mitochondrial (PGS1, Q32NB8); Phosphatidylglycerophosphatase and protein-tyrosine phosphatase 1 (PTPMT1, Q8WUK0); Cardiolipin synthase (CRLS1, Q9UJA2); Glycerol-3-phosphate acyltransferase

## Genes in the diagram
GPAM

## Metabolites
CDP-DG(18:2(9Z,12Z)/18:0); CDP-DG(22:6(4Z,7Z,10Z,13Z,16Z,19Z)/22:5(7Z,10Z,13Z,16Z,19Z)); Clupanodonoyl-CoA; Coenzyme A; Cytidine monophosphate; Cytidine triphosphate; Dihydroxyacetone phosphate; Docosahexaenoyl-CoA; Glycerol 3-phosphate; Hydrogen Ion; LysoPA(22:6(4Z,7Z,10Z,13Z,16Z,19Z)/0:0); NAD; NADH; PA(22:6(4Z,7Z,10Z,13Z,16Z,19Z)/22:5(7Z,10Z,13Z,16Z,19Z)); PG(16:0/16:0); PGP(22:6(4Z,7Z,10Z,13Z,16Z,19Z)/22:5(7Z,10Z,13Z,16Z,19Z)); Phosphate; Pyrophosphate; Water

## Summary
Cardiolipin (CL) is an important component of the inner mitochondrial membrane where it constitutes about 20% of the total lipid composition. It is essential for the optimal function of numerous enzymes that are involved in mitochondrial energy metabolism (Wikipedia). Cardiolipin biosynthesis occurs mainly in the mitochondria, but there also exists an alternative synthesis route for CDP-diacylglycerol that takes place in the endoplasmic reticulum. This second route may supplement this pathway. All membrane-localized enzymes are coloured dark green in the image. First, dihydroxyacetone phosphate (or glycerone phosphate) from glycolysis is used by the cytosolic enzyme glycerol-3-phosphate dehydrogenase [NAD(+)] to synthesize sn-glycerol 3-phosphate. Second, the mitochondrial outer membrane enzyme glycerol-3-phosphate acyltransferase esterifies an acyl-group to the sn-1 position of sn-glycerol 3-phosphate to form 1-acyl-sn-glycerol 3-phosphate (lysophosphatidic acid or LPA). Third, the enzyme 1-acyl-sn-glycerol-3-phosphate acyltransferase converts LPA into phosphatidic acid (PA or 1,2-diacyl-sn-glycerol 3-phosphate) by esterifying an acyl-group to the sn-2 position of the glycerol backbone. PA is then transferred to the inner mitochondrial membrane to continue cardiolipin synthesis. Fourth, magnesium-dependent phosphatidate cytidylyltransferase catalyzes the conversion of PA into CDP-diacylglycerol. Fifth, CDP-diacylglycerol--glycerol-3-phosphate 3-phosphatidyltransferase synthesizes phosphatidylglycerophosphate (PGP). Sixth, phosphatidylglycerophosphatase and protein-tyrosine phosphatase dephosphorylates PGP to form phosphatidylglycerol (PG). Last, cardiolipin synthase catalyzes the synthesis of cardiolipin by transferring a phosphatidyl group from a second CDP-diacylglycerol to PG. It requires a divalent metal cation cofactor.

## References
PMID 16678169, PMID 21173190, PMID 22409430, PMID 16460752, PMID 24549054, PMID 7772607, PMID 14702039, PMID 17974005